One subsystem of Path2Models BMID000000141586, a genome-scale metabolic model of Acetobacter pasteurianus IFO 3283-07: 22 reactions and 28 genes.
The model assigns no subsystems; reactions are grouped by the KEGG pathway of their KEGG reaction, so a group may be only a fragment of its pathway. Arrows are two-way because the pipeline did not curate directions.

- (6S)-5,6,7,8-tetrahydrofolate + N-formylmethionyl-tRNA(fMet) <=> 10-formyltetrahydrofolate(2-) + Met-tRNA(Met) in the intracellular. 10-Formyltetrahydrofolate:L-methionyl-tRNA N-formyltransferase (EC 2.1.2.9), encoded by APA07_06730. KEGG R03940.
- H(+) + diphosphate(3-) + AMP + Met-tRNA(Met) <=> ATP + L-methionine zwitterion + tRNA(Met) in the intracellular. L-Methionine:tRNAMet ligase (AMP-forming) (EC 6.1.1.10), encoded by APA07_11470. KEGG R03659.
- H(+) + ATP + L-cysteine zwitterion + tRNA(Cys) <=> diphosphate(3-) + AMP + L-cysteinyl-tRNA(Cys) in the intracellular. L-Cysteine:tRNA(Cys) ligase (AMP-forming) (EC 6.1.1.16), encoded by APA07_26050. KEGG R03650.
- ATP + L-glutamate + tRNA(Glu) <=> diphosphate(3-) + AMP + L-glutamyl-tRNA(Glu) in the intracellular. L-glutamate:tRNA(Glu) ligase (AMP-forming) (EC 6.1.1.17, 6.1.1.24), encoded by APA07_07620 or APA07_19180. KEGG R05578.
- H2O + ATP + L-glutamine zwitterion + L-glutamyl-tRNA(Glu) <=> 2 H(+) + ADP + L-glutamate + Gln-tRNA(Gln) + phosphate in the intracellular. Glu-tRNA(Gln):L-glutamine amido-ligase(ADP-forming) (EC 6.3.5.7), encoded by APA07_12870 or APA07_20770 or APA07_25360 or APA07_25370 or APA07_25380. KEGG R03905.
- H2O + ATP + L-glutamine zwitterion + L-aspartyl-tRNA(Asn) <=> 2 H(+) + ADP + L-glutamate + Asn-tRNA(Asn) + phosphate in the intracellular. Asp-tRNA(Asn):L-glutamine amido-ligase (ADP-forming) (EC 6.3.5.6), encoded by APA07_12870 or APA07_20770 or APA07_25360 or APA07_25370 or APA07_25380. KEGG R04212.
- H(+) + diphosphate(3-) + AMP + L-isoleucyl-tRNA(Ile) <=> L-isoleucine zwitterion + ATP + tRNA(Ile) in the intracellular. L-Isoleucine:tRNA(Ile) ligase (AMP-forming) (EC 6.1.1.5), encoded by APA07_07380. KEGG R03656.
- H(+) + diphosphate(3-) + AMP + L-histidyl-tRNA(His) <=> L-histidine zwitterion + ATP + tRNA(His) in the intracellular. L-Histidine:tRNA(His) ligase (AMP-forming) (EC 6.1.1.21), encoded by APA07_11310. KEGG R03655.
- H(+) + diphosphate(3-) + AMP + L-phenylalanyl-tRNA(Phe) <=> ATP + tRNA(Phe) + L-phenylalanine in the intracellular. L-Phenylalanine:tRNA(Ala) ligase (AMP-forming) (EC 6.1.1.20), encoded by APA07_10320 or APA07_10330. KEGG R03660.
- 2 H(+) + diphosphate(3-) + AMP + Arg-tRNA(Arg) <=> ATP + L-argininium(1+) + tRNA(Arg) in the intracellular. L-Arginine:tRNA(Arg) ligase (AMP-forming) (EC 6.1.1.19), encoded by APA07_21180. KEGG R03646.
- H(+) + diphosphate(3-) + AMP + glycyl-tRNA(Gly) <=> glycine + ATP + tRNA(Gly) in the intracellular. glycine:tRNA(Gly) ligase (AMP-forming) (EC 6.1.1.14), encoded by APA07_03000 or APA07_03010. KEGG R03654.
- ATP + L-aspartate(1-) + tRNA(Asp) <=> diphosphate(3-) + AMP + L-aspartyl-tRNA(Asn) in the intracellular. L-Aspartate:tRNA(Asp) ligase (AMP-forming) (EC 6.1.1.12, 6.1.1.23), encoded by APA07_03690. KEGG R05577.
- H(+) + diphosphate(3-) + AMP + L-seryl-tRNA(Ser) <=> ATP + L-serine + tRNA(Ser) in the intracellular. L-Serine:tRNA(Ser) ligase (AMP-forming) (EC 6.1.1.11), encoded by APA07_21120. KEGG R03662.
- H(+) + ATP + L-serine + tRNA(Sec) <=> diphosphate(3-) + AMP + L-seryl-tRNA(Sec) in the intracellular. L-serine:tRNASec ligase (AMP-forming) (EC 6.1.1.11), encoded by APA07_21120. KEGG R08218.
- H(+) + diphosphate(3-) + AMP + L-valyl-tRNA(Val) <=> L-valine zwitterion + ATP + tRNA(Val) in the intracellular. L-Valine:tRNAVal ligase (AMP-forming) (EC 6.1.1.9), encoded by APA07_12410. KEGG R03665.
- H(+) + diphosphate(3-) + AMP + Ala-tRNA(Ala) <=> ATP + L-alanine zwitterion + tRNA(Ala) in the intracellular. L-Alanine:tRNA(Ala) ligase (AMP-forming) (EC 6.1.1.7), encoded by APA07_07840. KEGG R03038.
- H(+) + ATP + L-lysinium(1+) + MNXM95609 <=> diphosphate(3-) + AMP + L-lysyl-tRNA(Lys) in the intracellular. L-Lysine:tRNALys ligase (AMP-forming) (EC 6.1.1.6), encoded by APA07_02750 or APA07_07920. KEGG R03658.
- H(+) + diphosphate(3-) + AMP + Leu-tRNA(Leu) <=> L-leucine zwitterion + ATP + tRNA(Leu) in the intracellular. L-Leucine:tRNA(Leu) ligase (AMP-forming) (EC 6.1.1.4), encoded by APA07_25480. KEGG R03657.
- H(+) + diphosphate(3-) + AMP + L-threonyl-tRNA(Thr) <=> L-threonine zwitterion + ATP + tRNA(Thr) in the intracellular. L-Threonine:tRNA(Thr) ligase (AMP-forming) (EC 6.1.1.3), encoded by APA07_19680. KEGG R03663.
- H(+) + diphosphate(3-) + AMP + L-tryptophyl-tRNA(Trp) <=> ATP + tRNA(Trp) + L-tryptophan zwitterion in the intracellular. L-Tryptophan -tRNA(Trp) ligase (AMP-forming) (EC 6.1.1.2), encoded by APA07_15010. KEGG R03664.
- H(+) + diphosphate(3-) + AMP + L-tyrosyl-tRNA(Tyr) <=> ATP + L-tyrosine zwitterion + tRNA(Tyr) in the intracellular. L-Tyrosine:tRNA(Tyr) ligase (AMP-forming) (EC 6.1.1.1), encoded by APA07_25860. KEGG R02918.
- H(+) + diphosphate(3-) + AMP + L-prolyl-tRNA(Pro) <=> L-proline + ATP + tRNA(Pro) in the intracellular. L-proline:tRNA(Pro) ligase (AMP-forming) (EC 6.1.1.15), encoded by APA07_16270. KEGG R03661.

Genes: APA07_06730, APA07_07620, APA07_19180, APA07_07380, APA07_11310, APA07_10320, APA07_10330, APA07_21180, APA07_26050, APA07_03000, APA07_03010, APA07_03690, APA07_21120, APA07_11470, APA07_12410, APA07_07840, APA07_02750, APA07_07920, APA07_25480, APA07_19680, APA07_15010, APA07_25860, APA07_16270, APA07_12870, APA07_20770, APA07_25360, APA07_25370, APA07_25380

Subsystem: Aminoacyl-tRNA biosynthesis